bin25.fa_assembly.RAST.mdl (vicru93/Community-scale-metabolic-modelling-in-AD): Carotenoid biosynthesis
Organism: an organism or community that the file does not name
3 reactions and 2 genes.
The model file names no subsystems; reactions are grouped by the subsystem or pathway that their identifiers have in BiGG, VMH, KEGG or MetaCyc, so a group may be only a fragment of its pathway.

1. Geranylgeranyl-diphosphate:geranylgeranyl-diphosphate geranylgeranyltransferase (rxn01489_c0), EC 2.5.1.99, 2.5.1.32
   2 Geranylgeranyl diphosphate => PPi + H+ + Prephytoene diphosphate  (cytosol)
   Genes: bin25.fa_assembly.RAST.CDS.719_mRNA and bin25.fa_assembly.RAST.CDS.719

2. prephytoene diphosphate:geranylgeranyl-diphosphate geranylgeranyltransferase (rxn02945_c0), EC 2.5.1.32
   Prephytoene diphosphate => PPi + H+ + 15-cis-Phytoene  (cytosol)
   Genes: bin25.fa_assembly.RAST.CDS.719_mRNA and bin25.fa_assembly.RAST.CDS.719

3. prephytoene diphosphate:geranylgeranyl-diphosphate geranylgeranyltransferase (rxn05031_c0), EC 2.5.1.32
   Prephytoene diphosphate => PPi + H+ + Phytoene  (cytosol)
   Genes: bin25.fa_assembly.RAST.CDS.719_mRNA and bin25.fa_assembly.RAST.CDS.719